One subsystem of AGORA2 Alloscardovia omnicolens 1036 GVAG 103 587 17548 30 31, a genome-scale metabolic model of Alloscardovia omnicolens 1036 GVAG 103 587 17548 30 31, version 2.01: 4 reactions and 5 genes.

1. Ferroxidase, EC 1.16.3.1
   4 Fe2+ + 4 H+ + O2 -> 4 Fe3+ + 2 H2O  (cytosol)
   Genes: AC986_RS05805

2. GTP diphosphokinase, EC 2.7.6.5
   ATP + GTP -> AMP + Guanosine 3-diphosphate 5-triphosphate + H+  (cytosol)
   Genes: AC986_RS03745 or (AC986_RS03875 or AC986_RS05545)

3. Riboflavin Kinase, EC 2.7.1.26
   ATP + Riboflavin -> ADP + FMN + H+  (cytosol)
   Genes: AC986_RS06550 and AC986_RS06550

4. FMN Adenylyltransferase, EC 2.7.7.2
   ATP + FMN + H+ -> FAD + Diphosphate  (cytosol)
   Genes: AC986_RS06550 and AC986_RS06550

Subsystem: Vitamin B2 metabolism